One subsystem of 28135.5 (emmamglass/Bacterial_Pathogens_GENRE_Database), a genome-scale metabolic model of Segatella oris: 13 reactions and 13 genes.
The model file names no subsystems; reactions are grouped by the subsystem or pathway that their identifiers have in BiGG, VMH, KEGG or MetaCyc, so a group may be only a fragment of its pathway.
Gene identifiers with a prefix, such as pdt:Prede_0424, appear to be sequence matches in KEGG and can belong to other species.

1. CoA:apo-[acyl-carrier-protein] pantetheinephosphotransferase, EC 2.7.8.-, 2.7.8.7
   apo-ACP + CoA ⇌ Adenosine 3-5-bisphosphate + ACP  (cytosol)
   Genes: pdt:Prede_0424

2. Acetolactate Synthase, EC 2.2.1.6
   2 Pyruvate + H+ → ALCTT + CO2  (cytosol)
   Genes: poc:NCTC13071_00846 or poc:NCTC13071_00847

3. 2,3-Dihydroxy-3-Methylbutanoate:Nadp+ Oxidoreductase (Isomerizing), EC 1.1.1.86
   NADPH + H+ + ALCTT ⇌ 2,3-Dihydroxy-isovalerate + NADP  (cytosol)
   Genes: poc:NCTC13071_00844

4. 2,3-Dihydroxy-3-methylbutanoate hydro-lyase, EC 4.2.1.9
   2,3-Dihydroxy-isovalerate → H2O + 3-Methyl-2-oxobutanoate  (cytosol)
   Genes: poc:NCTC13071_00848

5. 3-CH3-2-OXOBUTANOATE-OH-CH3-XFER-RXN, EC 2.1.2.11
   H2O + 3-Methyl-2-oxobutanoate + 5-10-Methylenetetrahydrofolate ⇌ Tetrahydrofolate + 2-Dehydropantoate  (cytosol)
   Genes: poc:NCTC13071_01118

6. (R)-Pantoate:NADP+ 2-oxidoreductase, EC 1.1.1.169
   Pantoate + NADP ⇌ 2-Dehydropantoate + NADPH + H+  (cytosol)
   Genes: sdz:Asd1617_00381 or actn:L083_1756

7. ATP:pantothenate 4'-phosphotransferase, EC 2.7.1.33, 2.7.1.34
   Pantetheine + ATP ⇌ Phosphopantetheine + ADP + H+  (cytosol)
   Genes: poc:NCTC13071_01854

8. Pantetheine-Phosphate Adenylyltransferase, EC 2.7.7.3
   ATP + Phosphopantetheine → PPi + Dephospho-CoA  (cytosol)
   Genes: poc:NCTC13071_00397

9. Dephospho-Coa Kinase, EC 2.7.1.24
   Dephospho-CoA + ATP → ADP + CoA + H+  (cytosol)
   Genes: poc:NCTC13071_01371 or pdt:Prede_1602

10. ATP:pantothenate 4'-phosphotransferase, EC 2.7.1.33
   PAN + ATP ⇌ ADP + H+ + 4-phosphopantothenate  (cytosol)
   Genes: poc:NCTC13071_01854

11. (R)-4'-Phosphopantothenate:L-Cysteine Ligase, EC 6.3.2.5
   4-phosphopantothenate + CTP + L-Cysteine → PPi + CMP + 2 H+ + (R)-4'-Phosphopantothenoyl-L-cysteine  (cytosol)
   Genes: poc:NCTC13071_01806

12. N-[(R)-4'-Phosphopantothenoyl]-L-cysteine carboxy-lyase, EC 4.1.1.36
   (R)-4'-Phosphopantothenoyl-L-cysteine + H+ → Phosphopantetheine + CO2  (cytosol)
   Genes: poc:NCTC13071_01806

13. ATP:pantothenate 4'-phosphotransferase, EC 2.7.1.33
   N-Pantothenoylcysteine + ATP ⇌ ADP + H+ + (R)-4'-Phosphopantothenoyl-L-cysteine  (cytosol)
   Genes: poc:NCTC13071_01854

Subsystem: Pantothenate and CoA biosynthesis